One subsystem of Gut microbiome atlas model msp_0655, a genome-scale metabolic model of [Ruminococcus] sp. 2789STDY5608817 / [Eubacterium] sp. 2789STDY5834872 (metagenomic species pangenome msp_0655): 4 reactions.
The model file names no subsystems; reactions are grouped by the subsystem or pathway that their identifiers have in BiGG, VMH, KEGG or MetaCyc, so a group may be only a fragment of its pathway.

1. rxn01203, EC 4.1.2.-
   2,4-Dihydroxyhept-2-enedioate => Pyruvate + 4-Oxobutanoate  (cytosol)

2. 4-Hydroxyphenylacetate:CoA ligase (AMP-forming), EC 6.2.1.30, 6.2.1.-
   ATP + CoA + H+ + 4-Hydroxyphenylacetate => PPi + AMP + 4-Hydroxyphenylacetyl-CoA  (cytosol)

3. 4-Hydroxyphenylethanol:NAD+ oxidoreductase, EC 1.1.1.90
   NADH + H+ + 4-Hydroxyphenylacetaldehyde => NAD + Tyrosol  (cytosol)

4. 3,4-Dihydroxyphenylethyleneglycol:NAD+ oxidoreductase, EC 1.1.1.1
   NADH + H+ + 3,4-Dihydroxymandelaldehyde => NAD + 3,4-Dihydroxyphenylethyleneglycol  (cytosol)

Subsystem: Tyrosine metabolism